One subsystem of EMBL GEMs Arsenophonus symbiont of Lipoptena fortisetosa CB, a genome-scale metabolic model of Arsenophonus symbiont of Lipoptena fortisetosa CB: 4 reactions.
The model file names no subsystems; reactions are grouped by the subsystem or pathway that their identifiers have in BiGG, VMH, KEGG or MetaCyc, so a group may be only a fragment of its pathway.

1. 4-(2-Aminoethyl)-1,2-benzenediol:oxygen oxidoreductase(deaminating)(flavin-containing), EC 1.4.99.4
   Dopamine + H2O + O2 => 3,4-Dihydroxyphenylacetaldehyde + Hydrogen peroxide + Ammonium  (periplasm)

2. Nitrate reductase (Menaquinol-8) (periplasm), EC 1.7.99.4
   Menaquinol 8 [cytosol] + Nitrate [periplasm] => Menaquinone 8 [cytosol] + H2O [periplasm] + Nitrite [periplasm]

3. Phenethylamine oxidase, EC 1.4.3.6
   H2O + O2 + Phenethylamine => Hydrogen peroxide + Ammonium + Phenylacetaldehyde  (periplasm)

4. Tyramine:oxygen oxidoreductase(deaminating)(flavin-containing) (periplasm), EC 1.4.99.4
   H2O + O2 + Tyramine => 4-Hydroxyphenylacetaldehyde + Hydrogen peroxide + Ammonium  (periplasm)

Subsystem: Nitrogen metabolism